Lipopolysaccharide biosynthesis in Salmonella enterica subsp enterica serovar Choleraesuis str A50
Subsystem of AGORA2 Salmonella enterica subsp enterica serovar Choleraesuis str A50, a genome-scale metabolic model of Salmonella enterica subsp enterica serovar Choleraesuis str A50, version 2.01. It holds 30 reactions and 21 genes.

1. 3-deoxy-D-manno-octulosonic-acid 8-phosphate synthease, reversible, EC 2.5.1.55
   D-Arabinose 5-phosphate + H2O + Phosphoenolpyruvate <=> 3-Deoxy-D-manno-octulosonate 8-phosphate + phosphate  (cytosol)
   Genes: SCA50_RS15470

2. 3-deoxy-manno-octulosonate-8-phosphatase, EC 3.1.3.45
   H2O + 3-Deoxy-D-manno-octulosonate 8-phosphate => 3-Deoxy-D-manno-2-octulosonate + phosphate  (cytosol)
   Genes: SCA50_RS22565

3. 3-deoxy-manno-octulosonate cytidylyltransferase, EC 2.7.7.38
   CTP + 3-Deoxy-D-manno-2-octulosonate => CMP-3-deoxy-D-manno-octulosonate + Diphosphate  (cytosol)
   Genes: SCA50_RS11595

4. 3-deoxy-D-manno-octulosonic acid transferase, EC 2.4.99.13
   CMP-3-deoxy-D-manno-octulosonate + KDO-lipid IV(A) <=> CMP + H+ + KDO(2)-lipid IV(A)  (cytosol)

5. Endotoxin Synthesis (lauroyl transferase), EC 2.3.1.-
   Dodecanoyl-ACP (n-C12:0ACP) + KDO(2)-lipid IV(A) => acyl carrier protein + KDO(2)-lipid IV(A) with laurate  (cytosol)
   Genes: SCA50_RS12360 or SCA50_RS18425 or SCA50_RS16045

6. Endotoxin Synthesis (myristoyl transferase), EC 2.3.1.-
   KDO(2)-lipid IV(A) with laurate + Myristoyl-ACP (n-C14:0ACP) => acyl carrier protein + KDO(2)-lipid (A)  (cytosol)

7. heptosyltransferase I (LPS core synthesis), EC 2.4.1.-
   ADP-L-glycero-D-manno-heptose + KDO(2)-lipid (A) => ADP + H+ + heptosyl-kdo2-lipidA  (cytosol)
   Genes: SCA50_RS24405

8. heptosyltransferase II (LPS core synthesis), EC 2.4.1.-
   ADP-L-glycero-D-manno-heptose + heptosyl-kdo2-lipidA => ADP + H+ + heptosyl-heptosyl-kdo2-lipidA  (cytosol)
   Genes: SCA50_RS24400

9. LPS heptose kinase I (LPS core synthesis), EC 2.7.1.166
   ATP + heptosyl-heptosyl-kdo2-lipidA => ADP + H+ + phospho-heptosyl-heptosyl-kdo2-lipidA  (cytosol)
   Genes: SCA50_RS24450

10. heptosyltransferase III (LPS core synthesis), EC 2.4.1.-
   ADP-L-glycero-D-manno-heptose + phospho-heptosyl-heptosyl-kdo2-lipidA => ADP + H+ + heptosyl-phospho-heptosyl-heptosyl-kdo2-lipidA  (cytosol)
   Genes: SCA50_RS24460

11. LPS heptose kinase II (LPS core synthesis), EC 2.7.1.167
   ATP + heptosyl-phospho-heptosyl-heptosyl-kdo2-lipidA => ADP + H+ + phospho-heptosyl-phospho-heptosyl-heptosyl-kdo2-lipidA  (cytosol)
   Genes: SCA50_RS24425

12. 3-deoxy-D-manno-octulosonic acid transferase III (LPS core biosynthesis), EC 2.4.99.12
   CMP-3-deoxy-D-manno-octulosonate + phospho-heptosyl-phospho-heptosyl-heptosyl-kdo2-lipidA => CMP + H+ + kdo-phospho-heptosyl-phospho-heptosyl-heptosyl-kdo2-lipidA  (cytosol)
   Genes: SCA50_RS24420

13. rhamnosyltransferase I (LPS core biosynthesis), EC 2.4.1.-
   dTDP-L-rhamnose + kdo-phospho-heptosyl-phospho-heptosyl-heptosyl-kdo2-lipidA => dTDP + H+ + inner core oligosaccharide lipid A (E coli)  (cytosol)

14. glucosyltransferase I (LPS core synthesis), EC 2.4.1.-
   inner core oligosaccharide lipid A (E coli) + UDPglucose => glucosyl-inner core oligosaccharide lipid A + H+ + UDP  (cytosol)
   Genes: SCA50_RS24455

15. galactosyltransferase I (LPS core synthesis), EC 2.4.1.-
   glucosyl-inner core oligosaccharide lipid A + UDPglucose => galactosyl-glucosyl-inner core oligosaccharide lipid A + H+ + UDP  (cytosol)
   Genes: SCA50_RS24440

16. glucosyltransferase II (LPS core synthesis), EC 2.4.1.-
   galactosyl-glucosyl-inner core oligosaccharide lipid A + UDPglucose => glucosyl-galactosyl-glucosyl-inner core oligosaccharide lipid A + H+ + UDP  (cytosol)

17. glucosyltransferase III (LPS core synthesis), EC 2.4.1.-
   glucosyl-galactosyl-glucosyl-inner core oligosaccharide lipid A + UDPglucose => glucosyl-glucosyl-galactosyl-glucosyl-inner core oligosaccharide lipid A + H+ + UDP  (cytosol)

18. heptosyltransferase IV (LPS core synthesis), EC 2.4.1.56
   ADP-L-glycero-D-manno-heptose + glucosyl-glucosyl-galactosyl-glucosyl-inner core oligosaccharide lipid A => ADP + core oligosaccharide lipid A + H+  (cytosol)
   Genes: SCA50_RS24415

19. 3-deoxy-D-manno-octulosonic acid transferase, EC 2.4.99.12
   CMP-3-deoxy-D-manno-octulosonate + 2,3,23-Tetrakis(beta-hydroxymyristoyl)-D-glucosaminyl-1,6-beta-D-glucosamine 1,4-bisphosphate => CMP + H+ + KDO-lipid IV(A)  (cytosol)

20. sedoheptulose 7-phosphate isomerase (reversible), EC 5.3.1.-
   Sedoheptulose 7-phosphate <=> D-Glycero-D-manno-heptose 7-phosphate  (cytosol)

21. D-glycero-D-manno-heptose 7-phosphate kinase, EC 2.7.1.167, 2.7.7.70
   ATP + D-Glycero-D-manno-heptose 7-phosphate => ADP + D-Glycero-D-manno-heptose 1,7-bisphosphate + H+  (cytosol)

22. D-glycero-D-manno-heptose 1,7-bisphosphate phosphatase, EC 3.1.3.82, 3.1.3.83
   D-Glycero-D-manno-heptose 1,7-bisphosphate + H2O => D-Glycero-D-manno-heptose 1-phosphate + phosphate  (cytosol)

23. D-glycero-D-manno-hepose 1-phosphate adenyltransferase, EC 2.7.1.167, 2.7.7.70
   ATP + D-Glycero-D-manno-heptose 1-phosphate + H+ => ADP-D-glycero-D-manno-heptose + Diphosphate  (cytosol)

24. ADP-D-glycero-D-manno-heptose epimerase, EC 5.1.3.20
   ADP-D-glycero-D-manno-heptose => ADP-L-glycero-D-manno-heptose  (cytosol)
   Genes: SCA50_RS24395

25. dTDP-4-dehydrorhamnose reductase, reversible, EC 1.1.1.133
   dTDP-4-dehydro-6-deoxy-L-mannose(2-) + H+ + NADPH <=> dTDP-L-rhamnose + NADP+  (cytosol)

26. UDP-3-O-acetylglucosamine deacetylase, EC 3.5.1.108
   H2O + UDP-3-O-(3-hydroxytetradecanoyl)-N-acetylglucosamine => Acetate + UDP-3-O-(3-hydroxytetradecanoyl)-D-glucosamine  (cytosol)
   Genes: SCA50_RS07550

27. UDP-3-O-(3-hydroxymyristoyl)glucosamine acyltransferase, EC 2.3.1.191
   (R)-3-Hydroxytetradecanoyl-[acyl-carrier protein] + UDP-3-O-(3-hydroxytetradecanoyl)-D-glucosamine => acyl carrier protein + H+ + UDP-2,3-bis(3-hydroxytetradecanoyl)glucosamine  (cytosol)
   Genes: SCA50_RS08025

28. Lipid A disaccaride synthase, EC 2.4.1.182
   2,3-Bis(3-hydroxytetradecanoyl)-beta-D-glucosaminyl 1-phosphate + UDP-2,3-bis(3-hydroxytetradecanoyl)glucosamine => H+ + Lipid A Disaccharide + UDP  (cytosol)
   Genes: SCA50_RS08040

29. Tetraacyldisaccharide 4kinase, EC 2.7.1.130
   ATP + Lipid A Disaccharide => ADP + H+ + 2,3,23-Tetrakis(beta-hydroxymyristoyl)-D-glucosaminyl-1,6-beta-D-glucosamine 1,4-bisphosphate  (cytosol)
   Genes: SCA50_RS11585

30. UDP-sugar hydrolase, EC 3.6.1.45
   H2O + UDP-2,3-bis(3-hydroxytetradecanoyl)glucosamine => 2 H+ + 2,3-Bis(3-hydroxytetradecanoyl)-beta-D-glucosaminyl 1-phosphate + UMP  (cytosol)
   Genes: SCA50_RS09735